AGORA 1.03 Enterococcus phoeniculicola ATCC BAA-412: Thiamine metabolism
Organism: Enterococcus phoeniculicola ATCC BAA-412
9 reactions and 12 genes.

- 5-amino-1-(5-phospho-D-ribosyl)imidazole + Water + Nicotinamide adenine dinucleotide -> 4-Amino-2-methyl-5-phosphomethylpyrimidine + 2 Formate + 3 proton + Nicotinamide adenine dinucleotide - reduced in the cytosol. 4-amino-2-methyl-5-phosphomethylpyrimidine synthetase, no gene assigned.
- 4-Amino-2-methyl-5-phosphomethylpyrimidine + ATP -> 2-Methyl-4-amino-5-hydroxymethylpyrimidine diphosphate + ADP in the cytosol. phosphomethylpyrimidine kinase (EC 2.7.4.7), encoded by 1158610.3.peg.1678 or 1158610.3.peg.1846 or 1158610.3.peg.669.
- 2-Methyl-4-amino-5-hydroxymethylpyrimidine diphosphate + 4-Methyl-5-(2-phosphoethyl)-thiazole + proton -> Diphosphate + Thiamin monophosphate in the cytosol. thiamine-phosphate diphosphorylase (EC 2.5.1.3), encoded by 1158610.3.peg.1679.
- ATP + Thiamin monophosphate -> ADP + Thiamine diphosphate in the cytosol. thiamine-phosphate kinase (EC 2.7.4.16), encoded by g.30366.CDS.226.
- ATP + L-cysteine + 1-deoxy-D-xylulose 5-phosphate + L-tyrosine -> 4-Hydroxy-benzyl alcohol + 4-Methyl-5-(2-phosphoethyl)-thiazole + L-alanine + AMP + carbon dioxide + Water + proton + Diphosphate in the cytosol. thiazole phosphate synthesis, encoded by unknown gene and (g.30366.CDS.273 or g.30366.CDS.2615) and unknown genes.
- ATP + Thiamin -> AMP + proton + Thiamine diphosphate in the cytosol. Thiamin Pyrophosphokinase (Ec 2.7.6.2), encoded by g.30366.CDS.3065.
- Water + Thiamin -> 4-Amino-5-hydroxymethyl-2-methylpyrimidine + 4-Methyl-5-(2-hydroxyethyl)-thiazole + proton in the cytosol. thiaminase (EC 3.5.99.2), encoded by g.30366.CDS.2488 or (g.30366.CDS.2218 or g.30366.CDS.444).
- 4-Amino-5-hydroxymethyl-2-methylpyrimidine + ATP -> 4-Amino-2-methyl-5-phosphomethylpyrimidine + ADP + proton in the cytosol. hydroxymethylpyrimidine kinase (ATP) (EC 2.7.1.49), encoded by 1158610.3.peg.1678 or 1158610.3.peg.1846 or 1158610.3.peg.669.
- 4-Methyl-5-(2-hydroxyethyl)-thiazole + ATP -> 4-Methyl-5-(2-phosphoethyl)-thiazole + ADP + proton in the cytosol. hydroxyethylthiazole kinase (EC 2.7.1.50), encoded by g.30366.CDS.2268.